One subsystem of SRR9222121.asm1 (Gibbons-Lab/2021_microbiome_course_data), a genome-scale metabolic model of an organism or community that the file does not name: 13 reactions and 9 genes.
The model file names no subsystems; reactions are grouped by the subsystem or pathway that their identifiers have in BiGG, VMH, KEGG or MetaCyc, so a group may be only a fragment of its pathway.

- 3 UMP + H2O <=> Phosphate + Uridine in the cytosol. 3  nucleotidase  3  UMP (EC 3.1.3.6), encoded by k141_113_28 or k141_1352_126.
- 3 CMP + H2O <=> Cytidine + Phosphate in the cytosol. 3  nucleotidase  3  cMP (EC 3.1.3.6), encoded by k141_113_28 or k141_1352_126.
- Guanosine 3 phosphate + H2O <=> Guanosine + Phosphate in the cytosol. 3  nucleotidase  guanosine 3  phosphate (EC 3.1.3.6), encoded by k141_113_28 or k141_1352_126.
- ATP + Deoxycytidine => ADP + DCMP + H+ in the cytosol. Deoxycytidine kinase (EC 2.7.1.145, 2.7.1.213, 2.7.1.74), encoded by k141_1138_81 or k141_604_28.
- ATP + Deoxyinosine => ADP + DIMP C10H12N4O7P + H+ in the cytosol. Deoxyinosine kinase, encoded by k141_1138_82 or k141_1248_205.
- GTP + NAD+ => GDP + H+ + NADP+ in the cytosol. NAD kinase  GTP (EC 2.7.1.23), encoded by k141_125_3.
- DATP + NAD+ => DADP + H+ + NADP+ in the cytosol. NAD kinase  dATP (EC 2.7.1.23), encoded by k141_125_3.
- DGTP + NAD+ => DGDP + H+ + NADP+ in the cytosol. NAD kinase  dGTP (EC 2.7.1.23), encoded by k141_125_3.
- DCTP + NAD+ => DCDP + H+ + NADP+ in the cytosol. NAD kinase  dCTP (EC 2.7.1.23), encoded by k141_125_3.
- DTTP + NAD+ => DTDP + H+ + NADP+ in the cytosol. NAD kinase  dTTP (EC 2.7.1.23), encoded by k141_125_3.
- ATP + N2-Formyl-N1-(5-phospho-D-ribosyl)glycinamide + L-Glutamine + H2O => ADP + 2-(Formamido)-N1-(5-phospho-D-ribosyl)acetamidine + L-Glutamate + 2 H+ + Phosphate in the cytosol. Phosphoribosylformylglycinamidine synthase (EC 6.3.5.3), encoded by k141_1216_9.
- ATP + 2-(Formamido)-N1-(5-phospho-D-ribosyl)acetamidine => ADP + 5-amino-1-(5-phospho-D-ribosyl)imidazole + H+ + Phosphate in the cytosol. Phosphoribosylaminoimidazole synthetase (EC 6.3.3.1), encoded by k141_1216_6.
- 2 H2O + O2 + Urate => Allantoin + CO2 + Hydrogen peroxide in the cytosol. Uricase (EC 1.7.3.3), no gene assigned.

Subsystem: Nucleotides and nucleic acids